Pathway: Pantothenate and CoA biosynthesis - Mesorhizobium sp. ANAO-SY3R2
KEGG pathway mess00770
Organism: Mesorhizobium sp. ANAO-SY3R2 (Prokaryotes > Bacteria > Alphaproteobacteria > Mesorhizobium)
Genes are placed on KEGG's reference pathway by orthology. The organism may not use every step.
Class: Metabolism > Metabolism of cofactors and vitamins

Coenzyme A biosynthesis, pantothenate => CoA (module M00120, complete in this genome)
Step 1: Pantothenate => D-4'-Phosphopantothenate. ATP + Pantothenate <=> ADP + D-4'-Phosphopantothenate (R03018, EC 2.7.1.33). Catalysed by type I pantothenate kinase: coaA (ABSY17_23850).
Step 2: D-4'-Phosphopantothenate => (R)-4'-Phosphopantothenoyl-L-cysteine. CTP + D-4'-Phosphopantothenate + L-Cysteine <=> CMP + Diphosphate + (R)-4'-Phosphopantothenoyl-L-cysteine (R04231, EC 6.3.2.5). Catalysed by phosphopantothenoylcysteine decarboxylase / phosphopantothenate---cysteine ligase: coaBC (ABSY17_21605).
Step 3: (R)-4'-Phosphopantothenoyl-L-cysteine => Pantetheine 4'-phosphate. (R)-4'-Phosphopantothenoyl-L-cysteine <=> Pantetheine 4'-phosphate + CO2 (R03269, EC 4.1.1.36). Catalysed by phosphopantothenoylcysteine decarboxylase / phosphopantothenate---cysteine ligase: coaBC.
Step 4: Pantetheine 4'-phosphate <=> Dephospho-CoA. ATP + Pantetheine 4'-phosphate <=> Diphosphate + Dephospho-CoA (R03035, EC 2.7.7.3). Catalysed by pantetheine-phosphate adenylyltransferase: coaD (ABSY17_12910).
Step 5: Dephospho-CoA => CoA. ATP + Dephospho-CoA <=> ADP + CoA (R00130, EC 2.7.1.24). Catalysed by dephospho-CoA kinase: coaE (ABSY17_23950).

Pyrimidine degradation, uracil => beta-alanine, thymine => 3-aminoisobutanoate (module M00046, complete in this genome)
Step 1: Uracil <=> 5,6-Dihydrouracil. 5,6-Dihydrouracil + NAD+ <=> Uracil + NADH + H+ (R00977, EC 1.3.1.1). Catalysed by dihydropyrimidine dehydrogenase (NAD+) subunit PreT: ABSY17_09935; dihydropyrimidine dehydrogenase (NAD+) subunit PreA: preA (ABSY17_09940).
Step 2: 5,6-Dihydrouracil => 3-Ureidopropionate. 5,6-Dihydrouracil + H2O <=> 3-Ureidopropionate (R02269, EC 3.5.2.2). Catalysed by dihydropyrimidinase: hydA (ABSY17_09975).
Step 3: 3-Ureidopropionate => beta-Alanine. 3-Ureidopropionate + H2O <=> beta-Alanine + CO2 + Ammonia (R00905, EC 3.5.1.6). Catalysed by beta-ureidopropionase / N-carbamoyl-L-amino-acid hydrolase: ABSY17_03430, ABSY17_09970.
Step 4: New starting compound: Thymine => (R)-5,6-Dihydrothymine. (R)-5,6-Dihydrothymine + NAD+ <=> Thymine + NADH + H+ (R11026, EC 1.3.1.1). Catalysed by dihydropyrimidine dehydrogenase (NAD+) subunit PreT: ABSY17_09935; dihydropyrimidine dehydrogenase (NAD+) subunit PreA: preA.
Step 5: (R)-5,6-Dihydrothymine => (R)-3-Ureidoisobutyrate. (R)-5,6-Dihydrothymine + H2O <=> (R)-3-Ureidoisobutyrate (R03055, EC 3.5.2.2). Catalysed by dihydropyrimidinase: hydA.
Step 6: (R)-3-Ureidoisobutyrate => (R)-3-Amino-2-methylpropanoate. (R)-3-Ureidoisobutyrate + H2O <=> (R)-3-Amino-2-methylpropanoate + CO2 + Ammonia (R04666, EC 3.5.1.6). Catalysed by beta-ureidopropionase / N-carbamoyl-L-amino-acid hydrolase: ABSY17_03430, ABSY17_09970.

Pantothenate biosynthesis, valine/L-aspartate => pantothenate (module M00119, partly present)
Step 1: L-Valine <=> 3-Methyl-2-oxobutanoic acid. L-Valine + 2-Oxoglutarate <=> 3-Methyl-2-oxobutanoic acid + L-Glutamate (R01214, EC 2.6.1.42). Catalysed by branched-chain amino acid aminotransferase: ABSY17_09095, ABSY17_18315.
Step 2: 3-Methyl-2-oxobutanoic acid => 2-Dehydropantoate. 5,10-Methylenetetrahydrofolate + 3-Methyl-2-oxobutanoic acid + H2O <=> Tetrahydrofolate + 2-Dehydropantoate (R01226, EC 2.1.2.11). Catalysed by 3-methyl-2-oxobutanoate hydroxymethyltransferase: ABSY17_07090, panB (ABSY17_15415).
Step 3: 2-Dehydropantoate <=> (R)-Pantoate. Reaction R02472. No gene is listed for this step.
Step 4: New starting compound: L-Aspartate => beta-Alanine. Reaction R00489. No gene is listed for this step.
Step 5: (R)-Pantoate + beta-Alanine => Pantothenate. ATP + (R)-Pantoate + beta-Alanine <=> AMP + Diphosphate + Pantothenate (R02473, EC 6.3.2.1). Catalysed by pantoate--beta-alanine ligase: panC (ABSY17_15420).

Further reactions
* 3-Aminopropanal => beta-Alanine. 3-Aminopropanal + NAD+ + H2O <=> beta-Alanine + NADH + H+ (R00904, EC 1.2.1.3). Catalysed by aldehyde dehydrogenase (NAD+): ABSY17_02055, ABSY17_03095, ABSY17_07050, ABSY17_07155, ABSY17_20525, ABSY17_22690.
* Pantetheine 4'-phosphate <=> Dephospho-CoA. Dephospho-CoA + H2O <=> Pantetheine 4'-phosphate + AMP (R03036, EC 3.6.1.9). Catalysed by nucleoside triphosphate diphosphatase: mazG (ABSY17_12765).
* CoA + Apo-[acyl-carrier protein] => Acyl-carrier protein + Adenosine 3',5'-bisphosphate. CoA + Apo-[acyl-carrier protein] <=> Adenosine 3',5'-bisphosphate + Acyl-carrier protein (R01625, EC 2.7.8.7). Catalysed by holo-[acyl-carrier protein] synthase: acpS (ABSY17_17850).
* Pyruvate => (S)-2-Acetolactate. (S)-2-Acetolactate + CO2 <=> 2 Pyruvate (R00226, EC 2.2.1.6). Catalysed by acetolactate synthase I/II/III large subunit: ABSY17_10025, ABSY17_10860, ABSY17_23445; acetolactate synthase I/III small subunit: ilvN (ABSY17_10865).
* (S)-2-Acetolactate => (R)-2,3-Dihydroxy-3-methylbutanoate. (R)-2,3-Dihydroxy-3-methylbutanoate + NADP+ <=> (S)-2-Acetolactate + NADPH + H+ (R04439, EC 1.1.1.86). Catalysed by ketol-acid reductoisomerase: ilvC (ABSY17_10955).
* (R)-2,3-Dihydroxy-3-methylbutanoate => 3-Methyl-2-oxobutanoic acid. (R)-2,3-Dihydroxy-3-methylbutanoate <=> 3-Methyl-2-oxobutanoic acid + H2O (R04441, EC 4.2.1.9). Catalysed by dihydroxy-acid dehydratase: ilvD (ABSY17_23015).
* Pantetheine => Pantetheine 4'-phosphate. ATP + Pantetheine <=> ADP + Pantetheine 4'-phosphate (R02971, EC 2.7.1.33). Catalysed by type I pantothenate kinase: coaA.
* N-((R)-Pantothenoyl)-L-cysteine => (R)-4'-Phosphopantothenoyl-L-cysteine. ATP + N-((R)-Pantothenoyl)-L-cysteine <=> ADP + (R)-4'-Phosphopantothenoyl-L-cysteine (R04391, EC 2.7.1.33). Catalysed by type I pantothenate kinase: coaA.

Modules complete in this genome
* Valine/isoleucine biosynthesis, pyruvate => valine / 2-oxobutanoate => isoleucine (M00019)
* Pyrimidine degradation, uracil => beta-alanine, thymine => 3-aminoisobutanoate (M00046)
* Coenzyme A biosynthesis, pantothenate => CoA (M00120)
